One subsystem of Citrobacter_youngae_Metacyc (JunGeng/Microbiota-D3), a genome-scale metabolic model of Citrobacter youngae: 6 reactions and 6 genes.

reaction | equation | compartment | EC | gene rule | PMID
guanosine phosphorylase | guanosine + phosphate <=> guanine + alpha-D-ribose-1-phosphate | system | 2.4.2.15, 2.4.2.1 | deoD [WP_000224864.1] or ppnP [WP_003021477.1] or xapA [WP_048210993.1] or WP_124022054.1 | -
inosine phosphorylase | inosine + phosphate <=> hypoxanthine + alpha-D-ribose-1-phosphate | system | 2.4.2.1 | deoD [WP_000224864.1] or ppnP [WP_003021477.1] or xapA [WP_048210993.1] or WP_124022054.1 | 11337031
adenosine phosphorylase | adenosine + phosphate <=> adenine + alpha-D-ribose-1-phosphate | system | 2.4.2.1 | deoD [WP_000224864.1] or ppnP [WP_003021477.1] | -
phosphodeoxyribomutase;alpha-D-ribose 1,5-phosphomutase | alpha-D-ribose-1-phosphate <=> ribose-5-phosphate | system | 5.4.2.7 | deoB [WP_003019037.1] | -
adenosine deaminase | adenosine + H+ + H2O => ammonium + inosine | system | 3.5.4.4 | WP_124021754.1 | -
xanthosine phosphorylase;purine nucleoside phosphorylase | phosphate + xanthosine => alpha-D-ribose-1-phosphate + xanthine | system | 2.4.2.1 | ppnP [WP_003021477.1] or xapA [WP_048210993.1] or WP_124022054.1 | 11337031, 12180982

Genes: deoD, ppnP, xapA, WP_124022054.1, WP_124021754.1, deoB

Subsystem: purine ribonucleosides degradation